Transport, Outer Membrane Porin in Campylobacter fetus subsp testudinum 03 427
Subsystem of EMBL GEMs Campylobacter fetus subsp testudinum 03 427, a genome-scale metabolic model of Campylobacter fetus subsp testudinum 03 427. It holds 62 reactions and 2 genes.
The model file names no subsystems; reactions are grouped by the subsystem or pathway that their identifiers have in BiGG, VMH, KEGG or MetaCyc, so a group may be only a fragment of its pathway.

reaction | equation | compartment | EC | gene rule | PMID
4HBAtex: 4-hydroxy-benzyl alcohol transport via diffusion (extracellular to periplasm) | 4-Hydroxy-benzyl alcohol [extracellular space] <-> 4-Hydroxy-benzyl alcohol [periplasm] | several | - | WP_023384449.1 | -
4PEPTtex: LalaDgluMdapDala (pentapeptide) transport via diffusion (extracellular to periplasm) | L-alanine-D-glutamate-meso-2,6-diaminoheptanedioate-D-alanine [extracellular space] <-> L-alanine-D-glutamate-meso-2,6-diaminoheptanedioate-D-alanine [periplasm] | several | - | - | -
ACtex: Acetate transport via diffusion (extracellular to periplasm) | Acetate [extracellular space] <-> Acetate [periplasm] | several | - | WP_023384449.1 | -
ADEtex: Adenine transport via diffusion (extracellular to periplasm) | Adenine [extracellular space] <-> Adenine [periplasm] | several | - | - | -
AKGtex: Alpha-ketoglutarate transport via diffusion (extracellular to periplasm) | 2-Oxoglutarate [extracellular space] <-> 2-Oxoglutarate [periplasm] | several | - | - | -
ANHGMtex: GlcNAc-anhMurNAc transport via diffusion (extracellular to periplasm) | N-Acetyl-D-glucosamine(anhydrous)N-Acetylmuramic acid [extracellular space] <-> N-Acetyl-D-glucosamine(anhydrous)N-Acetylmuramic acid [periplasm] | several | - | - | -
ASNtex: L-asparagine transport via diffusion (extracellular to periplasm) | L-Asparagine [extracellular space] <-> L-Asparagine [periplasm] | several | - | - | -
BUTSO3tex: Butanesulfonate transport via diffusion (extracellular to periplasm) | Butanesulfonate [extracellular space] <-> Butanesulfonate [periplasm] | several | - | WP_023384449.1 | -
BUTtex: Butyrate transport via diffusion (extracellular to periplasm) | Butyrate (n-C4:0) [extracellular space] <-> Butyrate (n-C4:0) [periplasm] | several | - | WP_023384449.1 | -
CA2tex: Calcium (Ca+2) transport via diffusion (extracellular to periplasm) | Calcium [extracellular space] <-> Calcium [periplasm] | several | 3.6.3.8 | WP_023384449.1 | -
CD2tex: Cadmium (Cd+2) transport via diffusion (extracellular to periplasm) | Cadmium [extracellular space] <-> Cadmium [periplasm] | several | - | WP_023384449.1 | -
CLtex: Chloride (Cl-1) transport via diffusion (extracellular to periplasm) | Chloride [extracellular space] <-> Chloride [periplasm] | several | - | WP_023384449.1 | -
CO2tex: CO2 transport via diffusion (extracellular to periplasm) | CO2 [extracellular space] <-> CO2 [periplasm] | several | - | WP_023384449.1 | -
COBALT2tex: Cobalt (Co+2) transport via diffusion (extracellular to periplasm) | Co2+ [extracellular space] <-> Co2+ [periplasm] | several | - | WP_023384449.1 | -
CU2tex: Copper (Cu+2) transport via diffusion (extracellular to periplasm) | Cu2+ [extracellular space] <-> Cu2+ [periplasm] | several | - | WP_023384449.1 | -
CUtex: Copper (Cu+1) transport via diffusion (extracellular to periplasm) | Cu+ [extracellular space] <-> Cu+ [periplasm] | several | - | WP_023384449.1 | -
DALAtex: D-Alanine transport via diffusion (extracellular to periplasm) | D-Alanine [extracellular space] <-> D-Alanine [periplasm] | several | - | - | -
ETHSO3tex: Ethanesulfonate transport via diffusion (extracellular to periplasm) | Ethanesulfonate [extracellular space] <-> Ethanesulfonate [periplasm] | several | - | WP_023384449.1 | -
ETOHtex: Ethanol transport via diffusion (extracellular to periplasm) | Ethanol [extracellular space] <-> Ethanol [periplasm] | several | - | WP_023384449.1 | -
FE2tex: Iron (II) transport via diffusion (extracellular to periplasm) | Fe2+ [extracellular space] <-> Fe2+ [periplasm] | several | - | WP_023384449.1 | -
FE3tex: Iron (III) transport via diffusion (extracellular to periplasm) | Fe3+ [extracellular space] <-> Fe3+ [periplasm] | several | - | WP_023384449.1 | -
FORtex: Formate transport via diffusion (extracellular to periplasm) | Formate [extracellular space] <-> Formate [periplasm] | several | - | WP_023384449.1 | -
FUCtex: L-fucose transport via diffusion (extracellular to periplasm) | L-Fucose [extracellular space] <-> L-Fucose [periplasm] | several | - | - | -
GALURtex: D-galacturonate transport via diffusion (extracellular to periplasm) | D-Galacturonate [extracellular space] <-> D-Galacturonate [periplasm] | several | - | WP_023384449.1 | -
GLCURtex: D-glucuronat transport via diffusion (extracellular to periplasm) | D-Glucuronate [extracellular space] <-> D-Glucuronate [periplasm] | several | - | WP_023384449.1 | -
GLNtex: L-glutamine transport via diffusion (extracellular to periplasm) | L-Glutamine [extracellular space] <-> L-Glutamine [periplasm] | several | - | - | -
GLYBtex: Glycine betaine transport via diffusion (extracellular to periplasm) | Glycine betaine [extracellular space] <-> Glycine betaine [periplasm] | several | - | - | -
GLYCtex: Glycerol transport via diffusion (extracellular to periplasm) | Glycerol [extracellular space] <-> Glycerol [periplasm] | several | - | WP_023384449.1 | -
H2Otex: H2O transport via diffusion (extracellular to periplasm) | H2O [extracellular space] <-> H2O [periplasm] | several | - | WP_023384449.1 or WP_023385916.1 (can also be spontaneous) | -
H2Stex: H2s transport via diffusion (extracellular to periplasm) | Hydrogen sulfide [extracellular space] <-> Hydrogen sulfide [periplasm] | several | - | - | -
H2tex: Hydrogen transport via diffusion (extracellular to periplasm) | H2 [extracellular space] <-> H2 [periplasm] | several | - | WP_023384449.1 | -
Htex: Proton transport via diffusion (extracellular to periplasm) | H+ [extracellular space] <-> H+ [periplasm] | several | - | WP_023384449.1 | -
HYXNtex: Hypoxanthine transport via diffusion (extracellular to periplasm) | Hypoxanthine [extracellular space] <-> Hypoxanthine [periplasm] | several | - | WP_023384449.1 | -
ICITtex: Citrate transport via diffusion extracellular to periplasm | Isocitrate [extracellular space] <-> Isocitrate [periplasm] | several | - | - | -
ILEtex: L-isoleucine transport via diffusion (extracellular to periplasm) | L-Isoleucine [extracellular space] <-> L-Isoleucine [periplasm] | several | - | WP_023384449.1 | -
ISETACtex: Isethionate transport via diffusion (extracellular to periplasm) | Isethionic acid [extracellular space] <-> Isethionic acid [periplasm] | several | - | WP_023384449.1 | -
Ktex: Potassium transport via diffusion (extracellular to periplasm) | Potassium [extracellular space] <-> Potassium [periplasm] | several | - | WP_023384449.1 | -
LALALGLUtex: L-alanyl-L-glutamate transport via diffusion (extracellular to periplasm) | L-alanine-L-glutamate [extracellular space] <-> L-alanine-L-glutamate [periplasm] | several | - | - | -
LEUtex: L-leucine transport via diffusion (extracellular to periplasm) | L-Leucine [extracellular space] <-> L-Leucine [periplasm] | several | - | WP_023384449.1 | -
LYStex: L-lysine transport via diffusion (extracellular to periplasm) | L-Lysine [extracellular space] <-> L-Lysine [periplasm] | several | - | WP_023384449.1 | -
MEOHtex: Methanol transport via diffusion (extracellular to periplasm) | Methanol [extracellular space] <-> Methanol [periplasm] | several | - | WP_023384449.1 | -
MG2tex: Magnesium (Mg+2) transport via diffusion (extracellular to periplasm) | Magnesium [extracellular space] <-> Magnesium [periplasm] | several | - | WP_023384449.1 | -
MNtex: Manganese (Mn+2) transport via diffusion (extracellular to periplasm) | Mn2+ [extracellular space] <-> Mn2+ [periplasm] | several | - | WP_023384449.1 | -
MSO3tex: Methanesulfonate transport via diffusion (extracellular to periplasm) | Methanesulfonate [extracellular space] <-> Methanesulfonate [periplasm] | several | - | WP_023384449.1 | -
N2Otex: Nitrious oxide transport via diffusion (extracellular to periplasm) | Nitrous oxide [extracellular space] <-> Nitrous oxide [periplasm] | several | - | - | -
NAtex: Sodium transport via diffusion (extracellular to periplasm) | Sodium [extracellular space] <-> Sodium [periplasm] | several | - | WP_023384449.1 | -
NH4tex: Ammonia transport via diffusion (extracellular to periplasm) | Ammonium [extracellular space] <-> Ammonium [periplasm] | several | - | WP_023384449.1 (can also be spontaneous) | -
NI2tex: Nickel transport via diffusion (extracellular to periplasm) | Nickel [extracellular space] <-> Nickel [periplasm] | several | - | WP_023384449.1 | -
NO2tex: Nitrite transport via diffusion (extracellular to periplasm) | Nitrite [extracellular space] <-> Nitrite [periplasm] | several | - | WP_023384449.1 | -
NO3tex: Nitrate transport via diffusion (extracellular to periplasm) | Nitrate [extracellular space] <-> Nitrate [periplasm] | several | - | WP_023384449.1 | -
OAAtex: Oxaloacetate transport via diffusion extracellular to periplasm | Oxaloacetate [extracellular space] <-> Oxaloacetate [periplasm] | several | 5.3.2.2 | - | -
OROTtex: Orotate transport via diffusion (extracellular to periplasm) | Orotate [extracellular space] <-> Orotate [periplasm] | several | - | - | -
PItex: Phosphate transport via diffusion (extracellular to periplasm) | Phosphate [extracellular space] <-> Phosphate [periplasm] | several | - | WP_023384449.1 | -
PPAtex: Propionate transport via diffusion | Propionate (n-C3:0) [extracellular space] <-> Propionate (n-C3:0) [periplasm] | several | - | WP_023384449.1 | -
PTRCtex: Putrescine transport via diffusion (extracellular to periplasm) | Putrescine [extracellular space] <-> Putrescine [periplasm] | several | - | - | -
PYRtex: Pyruvate transport via diffusion (extracellular to periplasm) | Pyruvate [extracellular space] <-> Pyruvate [periplasm] | several | - | WP_023384449.1 | -
SERtex: L-serine transport via diffusion (extracellular to periplasm) | L-Serine [extracellular space] <-> L-Serine [periplasm] | several | - | - | -
SO3tex: Sulfite transport via diffusion (extracellular to periplasm) | Sulfite [extracellular space] <-> Sulfite [periplasm] | several | - | WP_023384449.1 | -
SO4tex: Sulfate transport via diffusion (extracellular to periplasm) | Sulfate [extracellular space] <-> Sulfate [periplasm] | several | - | WP_023384449.1 | -
SUCCtex: Succinate transport via diffusion (extracellular to periplasm) | Succinate [extracellular space] <-> Succinate [periplasm] | several | - | - | -
TSULtex: Thiosulfate transport via diffusion (extracellular to periplasm) | Thiosulfate [extracellular space] <-> Thiosulfate [periplasm] | several | - | WP_023384449.1 | -
Zn2tex: Zinc (Zn+2) transport via diffusion (extracellular to periplasm) | Zinc [extracellular space] <-> Zinc [periplasm] | several | - | WP_023384449.1 | -